One subsystem of bin_066 (David-Lee86/min-com-choc), a genome-scale metabolic model of an organism or community that the file does not name: 4 reactions and 9 genes.

reaction | equation | compartment | EC | gene rule | PMID
RXN-16629 | an oleoyl-[acp] + a malonyl-[acp] + H+ => an (11Z)-3-oxo-icos-11-enoyl-[acp] + a soluble [acyl-carrier protein] + CO2 | cytosol | - | (bin_066_contig16_68752_69465_+) or (bin_066_contig16_69456_69992_+) | -
RXN-16630 | an (11Z)-3-oxo-icos-11-enoyl-[acp] + NADPH + H+ => a (3R,11Z)-3-hydroxy-icos-11-enoyl-[acp] + NADP+ | cytosol | - | (bin_066_contig16_68004_68723_+) or (bin_066_contig10_42195_43022_+) or (bin_066_contig18_39857_40612_-) | -
RXN-16631 | a (3R,11Z)-3-hydroxy-icos-11-enoyl-[acp] => a (2E,11Z)-icosa-2,11-dienoyl-[acp] + H2O | cytosol | - | (bin_066_contig16_64807_65253_+) or (bin_066_contig16_70424_70837_+) | -
RXN-16632 | a (2E,11Z)-icosa-2,11-dienoyl-[acp] + NADH + H+ => a gondoyl-[acp] + NAD+ | cytosol | - | (bin_066_contig16_74005_74763_+) or (bin_066_contig32_13801_15012_-) | -

Genes: bin_066_contig16_64807_65253_+, bin_066_contig16_70424_70837_+, bin_066_contig16_74005_74763_+, bin_066_contig32_13801_15012_-, bin_066_contig16_68004_68723_+, bin_066_contig10_42195_43022_+, bin_066_contig18_39857_40612_-, bin_066_contig16_68752_69465_+, bin_066_contig16_69456_69992_+

Subsystem: gondoate biosynthesis (anaerobic)